One subsystem of AGORA2 Enterococcus faecium UAA722, a genome-scale metabolic model of Enterococcus faecium UAA722, version 2.01: 11 reactions and 12 genes.

- meso-2,6-Diaminoheptanedioate + H2O + NADP+ <=> H+ + L-2-Amino-6-oxopimelate + NADPH + Ammonium in the cytosol. Meso-diaminopimelate D-dehydrogenase (EC 1.4.1.16), encoded by 1157460.3.441.peg.
- ATP + Dihydropteroate + L-glutamate => ADP + 7,8-Dihydrofolate + H+ + phosphate in the cytosol. dihydrofolate synthase (EC 6.3.2.12), encoded by 1157460.3.2305_11_19.peg.
- 7,8-Dihydrofolate + NADP+ <=> Folate + NADPH in the cytosol. dihydrofolate reductase (EC 1.5.1.3), encoded by SKE_RS07895 or SKE_RS10585 or SKE_RS07390.
- 7,8-Dihydrofolate + H+ + NADPH <=> NADP+ + 5,6,7,8-Tetrahydrofolate in the cytosol. Dihydrofolate Reductase (EC 1.5.1.3), encoded by 1157460.3.1535_12.peg or 1157460.3.866_12.peg or 1157460.3.969_12.peg.
- ATP + L-glutamate + 5,6,7,8-Tetrahydrofolate => ADP + H+ + phosphate + Tetrahydrofolyl-[Glu](2) in the cytosol. TetrahydrofolateL-glutamate gamma-ligase (ADP-forming) (EC 6.3.2.17), encoded by 1157460.3.2305_11_19.peg.
- ATP + Formate + 5,6,7,8-Tetrahydrofolate => 10-Formyltetrahydrofolate + ADP + phosphate in the cytosol. Formate-Tetrahydrofolate Ligase (EC 6.3.2.17), encoded by SKE_RS09505.
- 10-Formyltetrahydrofolate + ATP + 4 L-glutamate => 10-formyltetrahydrofolate-[Glu](5) + ADP + 3 H2O + H+ + phosphate in the cytosol. Folylpolyglutamate Synthetase (10Fthf) (EC 6.3.2.17), encoded by SKE_RS11290 and SKE_RS11290.
- H2O + 5,10-Methenyltetrahydrofolate <=> 10-Formyltetrahydrofolate + H+ in the cytosol. Methenyltetrahydrofolate Cyclohydrolase (EC 3.5.4.9), encoded by SKE_RS09505 or (SKE_RS11705 and SKE_RS11705).
- 5-formyltetrahydrofolate(2-) + ATP => ADP + 5,10-Methenyltetrahydrofolate + phosphate in the cytosol. 5-Formethyltetrahydrofolate Cyclo-Ligase (EC 6.3.3.2), encoded by SKE_RS07920.
- 5,10-Methylenetetrahydrofolate + NADP+ <=> 5,10-Methenyltetrahydrofolate + NADPH in the cytosol. Methylenetetrahydrofolate Dehydrogenase (NADP) (EC 1.5.1.5), encoded by SKE_RS11705 and SKE_RS11705.
- 5-Methyltetrahydrofolate + NADP+ <=> 2 H+ + 5,10-Methylenetetrahydrofolate + NADPH in the cytosol. methylenetetrahydrofolate reductase NADPH2 (EC 1.5.1.20), no gene assigned.

Genes: 1157460.3.441.peg, SKE_RS07895, SKE_RS10585, SKE_RS07390, 1157460.3.1535_12.peg, 1157460.3.866_12.peg, 1157460.3.969_12.peg, 1157460.3.2305_11_19.peg, SKE_RS11290, SKE_RS07920, SKE_RS09505, SKE_RS11705

Subsystem: Folate metabolism